Organism: Saccharomyces cerevisiae S288C
Source: YMDB

Proteins:
Probable 1-acyl-sn-glycerol-3-phosphate acyltransferase (SLC1, YDL052C, P33333); Glycerol-3-phosphate O-acyltransferase 1 (GPT1, YBL011W, P32784); Glycerol-3-phosphate O-acyltransferase 2 (GPT2, YKR067W, P36148); Lysophospholipid acyltransferase (ALE1, YOR175C, Q08548); CDP-diacylglycerol--glycerol-3-phosphate 3-phosphatidyltransferase (PGS1, YCL004W, P25578); Phosphatidate cytidylyltransferase (CDS1, YBR029C, P38221); Cardiolipin synthase (CRD1, YDL142C, Q07560); Lipase 5 (TGL5, YOR081C, Q12043); Lipase 4 (TGL4, YKR089C, P36165); Phosphatidylglycerophosphatase GEP4, mitochondrial (GEP4, YHR100C, P38812); Taz1p (N1NWI7); Cld1p (N1P9W4); Mitochondrial distribution and morphology protein 35 (MDM35, YKL053C-A, O60200); Mitochondrial distribution and morphology protein 10 (MDM10, YAL010C, P18409); Maintenance of mitochondrial morphology protein 1 (MMM1, YLL006W, P41800); Mitochondrial distribution and morphology protein 34 (MDM34, YGL219C, P53083); Phosphatidate cytidylyltransferase, mitochondrial (TAM41, YGR046W, P53230); Protein UPS1, mitochondrial (UPS1, YLR193C, Q05776); Lysophosphatidic acid:oleoyl-CoA acyltransferase 1 (LOA1, YPR139C, Q06508); Mitochondrial distribution and morphology protein 12 (MDM12, YOL009C, Q92328)

Metabolites:
Coenzyme A; Glycerol 3-phosphate; Pyrophosphate; LPA(16:0/0:0); Cytidine triphosphate; Palmityl-CoA; Dihydroxyacetone phosphate; Cytidine monophosphate; NADPH; NADP; hexadec-2-enoyl-CoA; palmitoyl-CoA; hydron; water; phosphate; PA(16:0/16:1(9Z)); CL(10:0/15:1(9Z)/22:1(9Z)/25:0); 1-MLCL(0:0/16:0/16:0/16:0); 2-MLCL(16:0/16:0/16:0/0:0); CDP-DG(10:0/15:1(9Z)); CDP-DG(22:1(9Z)/25:0); PA(10:0/15:1(9Z)); PGP(16:0/16:0); PG(16:0/16:0); Glycerone phosphate

Reactions of these enzymes among the pathway's metabolites:
1. PA(10:0/15:1(9Z)) + Hydrogen Ion + Cytidine triphosphate => Pyrophosphate + CDP-DG(10:0/15:1(9Z)); enzyme: Phosphatidate cytidylyltransferase (CDS1), Phosphatidate cytidylyltransferase, mitochondrial (TAM41)
2. CDP-DG(10:0/15:1(9Z)) + Glycerol 3-phosphate => PGP(16:0/16:0) + Hydrogen Ion + Cytidine monophosphate; enzyme: CDP-diacylglycerol--glycerol-3-phosphate 3-phosphatidyltransferase (PGS1)
3. PGP(16:0/16:0) + water => phosphate + PG(16:0/16:0); enzyme: Phosphatidylglycerophosphatase GEP4, mitochondrial (GEP4)
4. PG(16:0/16:0) + CDP-DG(22:1(9Z)/25:0) => Cytidine monophosphate + Hydrogen Ion + CL(10:0/15:1(9Z)/22:1(9Z)/25:0); enzyme: Cardiolipin synthase (CRD1)
5. CL(10:0/15:1(9Z)/22:1(9Z)/25:0) => 1-MLCL(0:0/16:0/16:0/16:0); enzyme: Cld1p (N1P9W4)
6. 2-MLCL(16:0/16:0/16:0/0:0) => CL(10:0/15:1(9Z)/22:1(9Z)/25:0); enzyme: Taz1p (N1NWI7)

Pathway: Cardiolipin Biosynthesis CL(10:0/15:1(9Z)/22:1(9Z)/25:0) (PW005154)